Vitamin B12 metabolism in Cutibacterium acnes TypeIA2 P acn31
Subsystem of AGORA2 Cutibacterium acnes TypeIA2 P acn31, a genome-scale metabolic model of Cutibacterium acnes TypeIA2 P acn31, version 2.01. It holds 28 reactions and 29 genes.

reaction | equation | compartment | EC | gene rule | PMID
Cobinamide adenyltransferase | ATP + Cobinamide + H+ <-> Adenosyl cobinamide + triphosphate(5-) | cytosol | 2.5.1.17 | TIA2EST36_RS02160 | -
Adenosyl cobinamide kinase | Adenosyl cobinamide + ATP -> Adenosyl cobinamide phosphate + ADP + H+ | cytosol | 2.7.1.156 | WP_014167126.1 or TIA2EST36_RS11465 or TIA2EST36_RS11475 | -
Adenosyl cobinamide phosphate guanyltransferase | Adenosyl cobinamide phosphate + GTP + H+ -> Adenosine-GDP-cobinamide + Diphosphate | cytosol | 2.7.1.156 | 1114969.3.454_35.peg | -
Adenosylcobalamin 5-phosphate synthase | Adenosine-GDP-cobinamide + N1-(alpha-D-ribosyl)-5,6-dimethylbenzimidazole -> Adenosylcobalamin + GMP + H+ | cytosol | 3.1.3.73 | 1114969.3.455_37.peg | -
Adenosyl cobinamide kinase (GTP) | Adenosyl cobinamide + GTP -> Adenosyl cobinamide phosphate + GDP + H+ | cytosol | 2.7.1.156 | TIA2EST36_RS11475 or WP_014167126.1 or TIA2EST36_RS11465 | -
precorrin-3B C17-methyltransferase | S-Adenosyl-L-methionine + cobalt-precorrin 3 -> S-Adenosyl-L-homocysteine + cobalt-precorrin 4 | cytosol | 2.1.1.131 | 1114969.3.434_9.peg | -
S adenosyl L methionine precorrin 1 C methyltransferase | S-Adenosyl-L-methionine + Precorrin 1 <-> S-Adenosyl-L-homocysteine + dihydrosirohydrochlorin | cytosol | - | TIA2EST36_RS01630 or TIA2EST36_RS02170 or TIA2EST36_RS02090 | -
S adenosyl L methionine uroporphyrinogen III C methyltransferase | S-Adenosyl-L-methionine + Uroporphyrinogen III <-> S-Adenosyl-L-homocysteine + H+ + Precorrin 1 | cytosol | - | TIA2EST36_RS02170 or TIA2EST36_RS02090 or TIA2EST36_RS01630 | -
precorrin-2 C20-methyltransferase | S-Adenosyl-L-methionine + dihydrosirohydrochlorin -> S-Adenosyl-L-homocysteine + H+ + Precorrin 3 A | cytosol | 2.1.1.130 | 1114969.3.432.peg | -
sirohydrochlorin dehydrogenase (NAD) | dihydrosirohydrochlorin + NAD+ -> H+ + NADH + sirohydrochlorin | cytosol | 1.3.1.76, 2.1.1.107 | 1114969.3.340_2.peg or 1114969.3.435_1_2.peg or 1114969.3.435_1_2.peg or 1114969.3.452_2.peg | -
sirohydrochlorin ferrochelatase | Fe2+ + sirohydrochlorin -> 3 H+ + Siroheme | cytosol | 2.1.1.107, 1.3.1.76, 4.99.1.4 | - | -
precorrin-6A reductase | cobalt-precorrin 6 + H+ + NADPH -> cobalt-dihydro-precorrin 6 + NADP+ | cytosol | 1.3.1.54 | 1114969.3.453_15.peg | -
precorrin-6Y C5,15-methyltransferase (decarboxylating) | 2 S-Adenosyl-L-methionine + cobalt-dihydro-precorrin 6 -> 2 S-Adenosyl-L-homocysteine + CO2 + cobalt-precorrin 8 + H+ | cytosol | 2.1.1.132 | 1114969.3.449_21.peg | -
precorrin-8X methylmutase | cobalt-precorrin 8 <-> Cobyrinate | cytosol | 5.4.1.2 | 1114969.3.443_24.peg | -
Cob(II)yrinate a,c-diamide synthase (glutamine-hydrolysing) | 2 ATP + Cobyrinate + 2 L-glutamine + H2O -> 2 ADP + Cob(II)yrinate a,c diamide + 2 L-glutamate + H+ + Diphosphate | cytosol | 6.3.1.- | 1114969.3.451_27.peg | -
cob(II)yrinic acid a,c-diamide reductase | 2 Cob(II)yrinate a,c diamide + NADH -> 2 Cob(I)yrinate a,c diamide + H+ + NAD+ | cytosol | 1.16.8.1 | TIA2EST36_RS04715 | -
cob(I)yrinic acid a,c-diamide adenosyltransferase | ATP + Cob(I)yrinate a,c diamide + H+ -> Adenosyl cobyrinate diamide + triphosphate(5-) | cytosol | 2.5.1.17 | 1114969.3.1283_31.peg or 1114969.3.450_31.peg | -
adenosylcobyric acid synthase (glutamine-hydrolysing) | Adenosyl cobyrinate diamide + 4 ATP + 4 L-glutamine + 4 H2O -> adenosyl-cobyric acid + 4 ADP + 4 L-glutamate + 4 H+ + 4 phosphate | cytosol | 6.3.5.10 | 1114969.3.431.peg | -
adenosylcobinamide-phosphate synthase | adenosyl-cobyric acid + D-1-Aminopropan-2-ol O-phosphate + ATP -> Adenosyl cobinamide phosphate + ADP + H+ + phosphate | cytosol | 6.3.1.10 | 1114969.3.430_33.peg | -
Oxygen Independent coproporphyrinogen-III oxidase | 2 S-Adenosyl-L-methionine + Coproporphyrinogen III -> 2 CO2 + 2 5-Deoxyadenosine + 2 L-methionine + Protoporphyrinogen IX | cytosol | 1.3.99.22 | - | -
precorrin-3B C17-methyltransferase | S-Adenosyl-L-methionine + Precorrin 3B -> S-Adenosyl-L-homocysteine + 3 H+ + Precorrin 4 | cytosol | 2.1.1.131 | 1114969.3.434_9.peg | -
precorrin-4 C11-methyltransferase | S-Adenosyl-L-methionine + Precorrin 4 -> S-Adenosyl-L-homocysteine + H+ + Precorrin 5 | cytosol | 2.1.1.133 | 1114969.3.433.peg | -
Precorrin 5 <=> Precorrin 6X | S-Adenosyl-L-methionine + H2O + Precorrin 5 -> Acetate + S-Adenosyl-L-homocysteine + H+ + Precorrin 6A | cytosol | 2.1.1.152 | 1114969.3.1964.peg | -
precorrin-6A reductase | H+ + NADPH + Precorrin 6A -> NADP+ + Precorrin 6B | cytosol | 1.3.1.54 | 1114969.3.453_15.peg | -
precorrin-8X methylmutase | H+ + Precorrin 8 -> Hydrogenobyrinate | cytosol | 5.4.1.2 | 1114969.3.443_24.peg | -
Hydrogenobyrinate  <=> Hydrogenobyrinate a,c diamide | 2 ATP + 2 L-glutamine + H2O + Hydrogenobyrinate -> 2 ADP + 2 L-glutamate + H+ + Hydrogenobyrinate a,c diamide + Diphosphate | cytosol | 6.3.5.9, 6.3.5.11 | 1114969.3.451_27.peg | -
cobaltochelatase | ATP + Co2+ + H2O + Hydrogenobyrinate a,c diamide -> ADP + Cob(II)yrinate a,c diamide + 3 H+ + phosphate | cytosol | 6.6.1.2 | 1114969.3.108_48.peg or 1114969.3.109_48_47.peg or 1114969.3.109_48_47.peg or 1114969.3.833_48_47.peg or 1114969.3.833_48_47.peg or 1114969.3.834_48_47.peg or 1114969.3.834_48_47.peg | -
alpha-ribazole 5-phosphate phosphatase | N1-(5-Phospho-alpha-D-ribosyl)-5,6-dimethylbenzimidazole + H2O -> phosphate + N1-(alpha-D-ribosyl)-5,6-dimethylbenzimidazole | cytosol | 3.1.3.- | - | -

Genes: 1114969.3.454_35.peg, 1114969.3.430_33.peg, 1114969.3.431.peg, WP_014167126.1, TIA2EST36_RS11465, TIA2EST36_RS11475, 1114969.3.455_37.peg, TIA2EST36_RS02160, 1114969.3.108_48.peg, 1114969.3.109_48_47.peg, 1114969.3.833_48_47.peg, 1114969.3.834_48_47.peg, 1114969.3.434_9.peg, 1114969.3.449_21.peg, 1114969.3.453_15.peg, 1114969.3.443_24.peg, 1114969.3.1283_31.peg, 1114969.3.450_31.peg, TIA2EST36_RS04715, 1114969.3.451_27.peg, TIA2EST36_RS01630, TIA2EST36_RS02170, TIA2EST36_RS02090, 1114969.3.433.peg, 1114969.3.432.peg, 1114969.3.1964.peg, 1114969.3.340_2.peg, 1114969.3.435_1_2.peg, 1114969.3.452_2.peg